A KEGG organism pathway
Organism: Limnoglobus roseus (Prokaryotes > Bacteria > Planctomycetota > Limnoglobus) (part 6 of 8)
The steps and any description are KEGG's general ones. This genome's genes are matched to them by orthology.

Further reactions
  2-Hydroxy-6-oxoocta-2,4,7-trienoate <=> 3-Vinylcatechol. 3-Vinylcatechol + Oxygen <=> 2-Hydroxy-6-oxoocta-2,4,7-trienoate (R05404, EC 1.13.11.2). Catalysed by catechol 2,3-dioxygenase: PX52LOC_03366.
  2-Methylprop-2-enoyl-CoA <=> (S)-3-Hydroxyisobutyryl-CoA. 2-Methylprop-2-enoyl-CoA + H2O <=> (S)-3-Hydroxyisobutyryl-CoA (R04224, EC 4.2.1.17). Catalysed by 3-hydroxyacyl-CoA dehydrogenase / enoyl-CoA hydratase / 3-hydroxybutyryl-CoA epimerase: PX52LOC_02896.
  (S)-3-Hydroxyisobutyrate <=> (S)-Methylmalonate semialdehyde. (S)-3-Hydroxyisobutyrate + NAD+ <=> (S)-Methylmalonate semialdehyde + NADH + H+ (R05066, EC 1.1.1.31). Catalysed by 3-hydroxyisobutyrate dehydrogenase: PX52LOC_03020.
  (S)-Methylmalonate semialdehyde <=> Methylmalonate. (S)-Methylmalonate semialdehyde + NAD+ + H2O <=> Methylmalonate + NADH + H+ (R03869, EC 1.2.1.3). Catalysed by aldehyde dehydrogenase (NAD+): PX52LOC_01340.
  (S)-Methylmalonate semialdehyde <=> L-3-Aminoisobutanoate. L-3-Aminoisobutanoate + 2-Oxoglutarate <=> (S)-Methylmalonate semialdehyde + L-Glutamate (R04188, EC 2.6.1.22). Catalysed by 4-aminobutyrate aminotransferase / (S)-3-amino-2-methylpropionate transaminase / 5-aminovalerate transaminase: PX52LOC_02305.
  2-Methylpropanoyl-CoA <=> [Dihydrolipoyllysine-residue (2-methylpropanoyl)transferase] S-(2-methylpropanoyl)dihydrolipoyllysine. 2-Methylpropanoyl-CoA + Enzyme N6-(dihydrolipoyl)lysine <=> CoA + [Dihydrolipoyllysine-residue (2-methylpropanoyl)transferase] S-(2-methylpropanoyl)dihydrolipoyllysine (R02662, EC 2.3.1.168). Catalysed by 2-oxoisovalerate dehydrogenase E2 component (dihydrolipoyl transacylase): PX52LOC_01247.
  D-Phenylalanine <=> Phenylpyruvate. D-Phenylalanine + H2O + Quinone <=> Phenylpyruvate + Ammonia + Hydroquinone (R01374, EC 1.4.5.1). Catalysed by D-amino-acid dehydrogenase: PX52LOC_06843, PX52LOC_07372.
  2-Phenylacetamide <=> Phenylacetic acid. 2-Phenylacetamide + H2O <=> Phenylacetic acid + Ammonia (R02540, EC 3.5.1.4). Catalysed by amidase: PX52LOC_00561.
  Maleylpyruvate <=> 3-Fumarylpyruvate (R03868, EC 5.2.1.4). Catalysed by maleylpyruvate isomerase: PX52LOC_00560.
  Itaconate <=> Itaconyl-CoA. ATP + Itaconate + CoA <=> ADP + Orthophosphate + Itaconyl-CoA (R02404, EC 6.2.1.5). Catalysed by succinyl-CoA synthetase alpha subunit: PX52LOC_01595; succinyl-CoA synthetase beta subunit: PX52LOC_01597.
  D-Fructose 6-phosphate <=> D-Fructose 1,6-bisphosphate. Diphosphate + D-Fructose 6-phosphate <=> Orthophosphate + D-Fructose 1,6-bisphosphate (R00764, EC 2.7.1.90). Catalysed by ATP-dependent phosphofructokinase / diphosphate-dependent phosphofructokinase: PX52LOC_00875.
  GDP <=> GTP. GTP + Pyruvate <=> GDP + Phosphoenolpyruvate (R00430, EC 2.7.1.40). Catalysed by pyruvate kinase: pyk.
  GTP <=> 3',5'-Cyclic GMP. GTP <=> 3',5'-Cyclic GMP + Diphosphate (R00434, EC 4.6.1.1). Catalysed by adenylate cyclase: PX52LOC_00269, PX52LOC_00679, PX52LOC_01798, PX52LOC_02297, PX52LOC_08204; adenylate cyclase, class 2: PX52LOC_00458.
  Guanine <=> GMP. GMP + Diphosphate <=> Guanine + 5-Phospho-alpha-D-ribose 1-diphosphate (R01229, EC 2.4.2.8). Catalysed by hypoxanthine phosphoribosyltransferase: hpt (PX52LOC_05994).
  Xanthine <=> Xanthosine 5'-phosphate. Xanthosine 5'-phosphate + Diphosphate <=> Xanthine + 5-Phospho-alpha-D-ribose 1-diphosphate (R02142, EC 2.4.2.8). Catalysed by hypoxanthine phosphoribosyltransferase: hpt.
  Xanthosine 5'-phosphate <=> Xanthosine. Xanthosine 5'-phosphate + H2O <=> Xanthosine + Orthophosphate (R02719, EC 3.1.3.5). Catalysed by 5'-nucleotidase: PX52LOC_02459; 5'/3'-nucleotidase: PX52LOC_02977.
  Xanthosine <=> Xanthine. Xanthosine + Orthophosphate <=> Xanthine + alpha-D-Ribose 1-phosphate (R02297, EC 2.4.2.1). Catalysed by purine-nucleoside phosphorylase: PX52LOC_03116, PX52LOC_08107.
  dGTP <=> dGMP. dGTP + H2O <=> dGMP + Diphosphate (R01855, EC 3.6.1.-). Catalysed by XTP/dITP diphosphohydrolase: rdgB (PX52LOC_01494).
  dGTP <=> Deoxyguanosine. dGTP + H2O <=> Deoxyguanosine + Triphosphate (R01856, EC 3.1.5.1). Catalysed by dGTPase: PX52LOC_06786.
  Deoxyguanosine <=> dGMP. dGMP + H2O <=> Deoxyguanosine + Orthophosphate (R01968, EC 3.1.3.5). Catalysed by 5'-nucleotidase: PX52LOC_02459; 5'/3'-nucleotidase: PX52LOC_02977.
  Deoxyguanosine <=> Guanine. Deoxyguanosine + Orthophosphate <=> Guanine + 2-Deoxy-D-ribose 1-phosphate (R01969, EC 2.4.2.1). Catalysed by purine-nucleoside phosphorylase: PX52LOC_03116, PX52LOC_08107.
  Tetrahydrofolate <=> 10-Formyltetrahydrofolate. 10-Formyltetrahydrofolate + H2O <=> Formate + Tetrahydrofolate (R00944, EC 3.5.1.10). Catalysed by formyltetrahydrofolate deformylase: purU (PX52LOC_08131).
  Folinic acid <=> 5,10-Methenyltetrahydrofolate. ATP + Folinic acid + H+ <=> ADP + Orthophosphate + 5,10-Methenyltetrahydrofolate (R02301, EC 6.3.3.2). Catalysed by 5-formyltetrahydrofolate cyclo-ligase: PX52LOC_08132.
  Tetrahydrofolate <=> 10-Formyltetrahydrofolate. L-Methionyl-tRNA + 10-Formyltetrahydrofolate <=> Tetrahydrofolate + N-Formylmethionyl-tRNA (R03940, EC 2.1.2.9). Catalysed by methionyl-tRNA formyltransferase: PX52LOC_00829.
  Tetrahydrofolate <=> 5,10-Methenyltetrahydrofolate. 5'-Phosphoribosylglycinamide + 5,10-Methenyltetrahydrofolate + H2O <=> 5'-Phosphoribosyl-N-formylglycinamide + Tetrahydrofolate (R04326, EC 2.1.2.2). Catalysed by phosphoribosylglycinamide formyltransferase 1: PX52LOC_01171.
  Thiosulfate <=> Sulfite. Thiosulfate + Cyanide ion <=> Sulfite + Thiocyanate (R01931, EC 2.8.1.1). Catalysed by thiosulfate/3-mercaptopyruvate sulfurtransferase: PX52LOC_05103; thiosulfate sulfurtransferase: PX52LOC_05902.
  Adenylyl sulfate <=> P1,P4-Bis(5'-adenosyl)tetraphosphate. Adenylyl sulfate + ATP <=> Sulfate + P1,P4-Bis(5'-adenosyl)tetraphosphate (R01618, EC 2.7.7.53). Catalysed by ATP adenylyltransferase: PX52LOC_06787.
  Adenosine <=> Adenine. Adenosine + Orthophosphate <=> Adenine + alpha-D-Ribose 1-phosphate (R01561, EC 2.4.2.1). Catalysed by purine-nucleoside phosphorylase: PX52LOC_03116, PX52LOC_08107.
  AMP <=> Adenine. AMP + Diphosphate <=> Adenine + 5-Phospho-alpha-D-ribose 1-diphosphate (R00190, EC 2.4.2.7). Catalysed by adenine phosphoribosyltransferase: PX52LOC_02067.
  P1,P4-Bis(5'-adenosyl)tetraphosphate <=> ADP. ADP + ATP <=> Orthophosphate + P1,P4-Bis(5'-adenosyl)tetraphosphate (R00126, EC 2.7.7.53). Catalysed by ATP adenylyltransferase: PX52LOC_06787.
  ATP <=> 3',5'-Cyclic AMP. ATP <=> 3',5'-Cyclic AMP + Diphosphate (R00089, EC 4.6.1.1). Catalysed by adenylate cyclase: PX52LOC_00269, PX52LOC_00679, PX52LOC_01798, PX52LOC_02297, PX52LOC_08204; adenylate cyclase, class 2: PX52LOC_00458.
  3',5'-Cyclic AMP <=> AMP. 3',5'-Cyclic AMP + H2O <=> AMP (R00191, EC 3.1.4.53). Catalysed by 3',5'-cyclic-AMP phosphodiesterase: cpdA_1 (PX52LOC_04485), cpdA_3 (PX52LOC_06837), PX52LOC_07920.
  dATP <=> dADP. dATP + Pyruvate <=> dADP + Phosphoenolpyruvate (R01138, EC 2.7.1.40). Catalysed by pyruvate kinase: pyk.
  dADP <=> dAMP. ATP + dAMP <=> ADP + dADP (R01547, EC 2.7.4.3). Catalysed by adenylate kinase: PX52LOC_02121.
  dAMP <=> Deoxyadenosine. dAMP + H2O <=> Deoxyadenosine + Orthophosphate (R02088, EC 3.1.3.5). Catalysed by 5'-nucleotidase: PX52LOC_02459; 5'/3'-nucleotidase: PX52LOC_02977.
  Deoxyadenosine <=> Adenine. Deoxyadenosine + Orthophosphate <=> Adenine + 2-Deoxy-D-ribose 1-phosphate (R02557, EC 2.4.2.1). Catalysed by purine-nucleoside phosphorylase: PX52LOC_03116, PX52LOC_08107.
  Dimethyl sulfone <=> Methanesulfonic acid. Dimethyl sulfone + 2 Reduced FMN + 2 Oxygen <=> Methanesulfonic acid + Formaldehyde + 2 FMN + 2 H2O (R10203, EC 1.14.14.35). Catalysed by dimethylsulfone monooxygenase: PX52LOC_00668.
  Methanesulfonic acid <=> Sulfite. Methanesulfonic acid + Reduced FMN + Oxygen <=> FMN + Sulfite + H2O + Formaldehyde (R10206, EC 1.14.14.34, 1.14.14.5). Catalysed by alkanesulfonate monooxygenase: ssuD (PX52LOC_03284).
  L-Methionine <=> L-Methionine S-oxide. L-Methionine + Thioredoxin disulfide + H2O <=> L-Methionine S-oxide + Thioredoxin (R02025, EC 1.8.4.14). Catalysed by L-methionine (R)-S-oxide reductase: PX52LOC_00672.
  Cob(I)yrinate a,c diamide <=> Adenosyl cobyrinate a,c diamide. Cob(I)yrinate a,c diamide + ATP <=> Adenosyl cobyrinate a,c diamide + Triphosphate (R05220, EC 2.5.1.17). Catalysed by cob(I)alamin adenosyltransferase: PX52LOC_06881; cob(I)alamin adenosyltransferase: cobO.
  1-(5'-Phosphoribosyl)-5-amino-4-imidazolecarboxamide <=> 5-Amino-4-imidazolecarboxyamide. 1-(5'-Phosphoribosyl)-5-amino-4-imidazolecarboxamide + Diphosphate <=> 5-Amino-4-imidazolecarboxyamide + 5-Phospho-alpha-D-ribose 1-diphosphate (R04378, EC 2.4.2.7). Catalysed by adenine phosphoribosyltransferase: PX52LOC_02067.
  Hypoxanthine <=> Deoxyinosine. Deoxyinosine + Orthophosphate <=> Hypoxanthine + 2-Deoxy-D-ribose 1-phosphate (R02748, EC 2.4.2.1). Catalysed by purine-nucleoside phosphorylase: PX52LOC_03116, PX52LOC_08107.
  IMP <=> Hypoxanthine. IMP + Diphosphate <=> Hypoxanthine + 5-Phospho-alpha-D-ribose 1-diphosphate (R01132, EC 2.4.2.8). Catalysed by hypoxanthine phosphoribosyltransferase: hpt.
  Dimethylallyl diphosphate <=> tRNA containing 6-isopentenyladenosine. Dimethylallyl diphosphate + tRNA adenine <=> Diphosphate + tRNA containing 6-isopentenyladenosine (R01122, EC 2.5.1.75). Catalysed by tRNA dimethylallyltransferase: PX52LOC_02786.
  3-Methyl-2-oxobutanoic acid <=> [Dihydrolipoyllysine-residue (2-methylpropanoyl)transferase] S-(2-methylpropanoyl)dihydrolipoyllysine. 3-Methyl-2-oxobutanoic acid + Enzyme N6-(lipoyl)lysine <=> [Dihydrolipoyllysine-residue (2-methylpropanoyl)transferase] S-(2-methylpropanoyl)dihydrolipoyllysine + CO2 (R01701, EC 1.2.4.4). Catalysed by 2-oxoisovalerate dehydrogenase E1 component subunit alpha: PX52LOC_01244; 2-oxoisovalerate dehydrogenase E1 component subunit beta: PX52LOC_01246.
  2-Oxobutanoate <=> Propanoyl-CoA. 2 Oxidized ferredoxin + 2-Oxobutanoate + CoA <=> 2 Reduced ferredoxin + Propanoyl-CoA + CO2 + 2 H+ (R01199, EC 1.2.7.1). Catalysed by pyruvate ferredoxin oxidoreductase gamma subunit: PX52LOC_02380.
  2-Oxobutanoate <=> 2-(alpha-Hydroxypropyl)thiamine diphosphate. 2-Oxobutanoate + Thiamin diphosphate <=> 2-(alpha-Hydroxypropyl)thiamine diphosphate + CO2 (R10996, EC 1.2.4.4). Catalysed by 2-oxoisovalerate dehydrogenase E1 component subunit alpha: PX52LOC_01244; 2-oxoisovalerate dehydrogenase E1 component subunit beta: PX52LOC_01246.
  2-(alpha-Hydroxypropyl)thiamine diphosphate <=> Enzyme N6-(S-propyldihydrolipoyl)lysine. 2-(alpha-Hydroxypropyl)thiamine diphosphate + Enzyme N6-(lipoyl)lysine <=> Enzyme N6-(S-propyldihydrolipoyl)lysine + Thiamin diphosphate (R10997, EC 1.2.4.4). Catalysed by 2-oxoisovalerate dehydrogenase E1 component subunit alpha: PX52LOC_01244; 2-oxoisovalerate dehydrogenase E1 component subunit beta: PX52LOC_01246.
  (S)-3-Methyl-2-oxopentanoic acid <=> [Dihydrolipoyllysine-residue (2-methylpropanoyl)transferase] S-(2-methylbutanoyl)dihydrolipoyllysine. (S)-3-Methyl-2-oxopentanoic acid + Enzyme N6-(lipoyl)lysine <=> [Dihydrolipoyllysine-residue (2-methylpropanoyl)transferase] S-(2-methylbutanoyl)dihydrolipoyllysine + CO2 (R04225, EC 1.2.4.4). Catalysed by 2-oxoisovalerate dehydrogenase E1 component subunit alpha: PX52LOC_01244; 2-oxoisovalerate dehydrogenase E1 component subunit beta: PX52LOC_01246.
  (S)-2-Methylbutanoyl-CoA <=> [Dihydrolipoyllysine-residue (2-methylpropanoyl)transferase] S-(2-methylbutanoyl)dihydrolipoyllysine. (S)-2-Methylbutanoyl-CoA + Enzyme N6-(dihydrolipoyl)lysine <=> CoA + [Dihydrolipoyllysine-residue (2-methylpropanoyl)transferase] S-(2-methylbutanoyl)dihydrolipoyllysine (R03174, EC 2.3.1.168). Catalysed by 2-oxoisovalerate dehydrogenase E2 component (dihydrolipoyl transacylase): PX52LOC_01247.
  alpha-D-Glucose <=> D-Fructose (R00878, EC 5.3.1.5). Catalysed by xylose isomerase: xylA (PX52LOC_01419).
  D-Fructose <=> D-Fructose 6-phosphate. ATP + D-Fructose <=> ADP + D-Fructose 6-phosphate (R00760, EC 2.7.1.4). Catalysed by fructokinase: PX52LOC_05033.
  alpha-D-Glucose <=> beta-D-Glucose (R01602, EC 5.1.3.3). Catalysed by aldose 1-epimerase: PX52LOC_04899, PX52LOC_05089.
  beta-D-Glucose <=> beta-D-Glucose 6-phosphate. ATP + beta-D-Glucose <=> ADP + beta-D-Glucose 6-phosphate (R01600, EC 2.7.1.2). Catalysed by glucokinase: PX52LOC_06461, PX52LOC_06463, PX52LOC_06816.
  beta-D-Glucose <=> beta-D-Glucose 6-phosphate. Polyphosphate + beta-D-Glucose <=> Polyphosphate + beta-D-Glucose 6-phosphate (R02187, EC 2.7.1.63). Catalysed by polyphosphate glucokinase: PX52LOC_07460.
  CTP <=> CMP. CTP + H2O <=> CMP + Diphosphate (R00515, EC 3.6.1.-). Catalysed by nucleoside triphosphate pyrophosphatase: PX52LOC_00606.
  CMP <=> Cytidine. CMP + H2O <=> Cytidine + Orthophosphate (R00511, EC 3.1.3.5). Catalysed by 5'-nucleotidase: PX52LOC_02459; 5'/3'-nucleotidase: PX52LOC_02977.
  Cytidine <=> Uridine. Cytidine + H2O <=> Uridine + Ammonia (R01878, EC 3.5.4.5). Catalysed by cytidine deaminase: PX52LOC_04886.
  Uracil <=> Pseudouridine 5'-phosphate. Uracil + D-Ribose 5-phosphate <=> Pseudouridine 5'-phosphate + H2O (R01055, EC 4.2.1.70). Catalysed by pseudouridylate synthase: PX52LOC_00782.
  Cytidine <=> Cytosine. Cytidine + Orthophosphate <=> Cytosine + alpha-D-Ribose 1-phosphate (R02296, EC 2.4.2.2). Catalysed by pyrimidine-nucleoside phosphorylase: PX52LOC_04887.
  CDP <=> CMP. ATP + CMP <=> ADP + CDP (R00512, EC 2.7.4.25). Catalysed by CMP/dCMP kinase: cmk (PX52LOC_00802).
  dCTP <=> dUTP. dCTP + H2O <=> dUTP + Ammonia (R02325, EC 3.5.4.13). Catalysed by dCTP deaminase: PX52LOC_04038.
  dUDP <=> dUMP. ATP + dUMP <=> ADP + dUDP (R02098, EC 2.7.4.9). Catalysed by dTMP kinase: PX52LOC_06755.
  L-Lysine <=> (3S)-3,6-Diaminohexanoate (R00461, EC 5.4.3.2). Catalysed by lysine 2,3-aminomutase: PX52LOC_03092.
  L-Serine <=> Dehydroalanine. L-Serine <=> Dehydroalanine + H2O (R00590, EC 4.3.1.17). Catalysed by L-serine dehydratase: PX52LOC_03429.
  L-Serine <=> L-Cysteine. L-Serine + Hydrogen sulfide <=> L-Cysteine + H2O (R00891, EC 4.2.1.22). Catalysed by cystathionine beta-synthase: PX52LOC_03294, PX52LOC_04086.
  L-Serine <=> 5,10-Methylenetetrahydromethanopterin. L-Serine + 5,6,7,8-Tetrahydromethanopterin <=> 5,10-Methylenetetrahydromethanopterin + Glycine + H2O (R09099, EC 2.1.2.1). Catalysed by glycine hydroxymethyltransferase: glyA.
  N-Acetyl-D-glucosamine <=> N-Acetyl-D-mannosamine (R01207, EC 5.1.3.8). Catalysed by N-acylglucosamine 2-epimerase: PX52LOC_04969.
  Uroporphyrinogen I <=> Coproporphyrinogen I. Uroporphyrinogen I <=> Coproporphyrinogen I + 4 CO2 (R04972, EC 4.1.1.37). Catalysed by uroporphyrinogen decarboxylase: PX52LOC_04895.
  Protoporphyrin <=> Magnesium protoporphyrin. ATP + Protoporphyrin + Magnesium cation + H2O <=> ADP + Orthophosphate + Magnesium protoporphyrin + 2 H+ (R03877, EC 6.6.1.1). Catalysed by magnesium chelatase subunit D: bchI (PX52LOC_05259); magnesium chelatase subunit I: PX52LOC_02893.
  Heme <=> Heme O. Heme + H2O + trans,trans-Farnesyl diphosphate <=> Heme O + Diphosphate (R07411, EC 2.5.1.141). Catalysed by heme o synthase: cyoE_2 (PX52LOC_02291).
  Heme O <=> Heme A. Heme O + H2O + 2 Acceptor <=> Heme A + 2 Reduced acceptor (R07412, EC 1.17.99.9). Catalysed by heme a synthase: PX52LOC_02290.
  Hydroxyproline <=> L-1-Pyrroline-3-hydroxy-5-carboxylate. Hydroxyproline + NAD+ <=> L-1-Pyrroline-3-hydroxy-5-carboxylate + NADH + H+ (R03291, EC 1.5.1.2). Catalysed by pyrroline-5-carboxylate reductase: proC.
  Hydroxyproline <=> L-1-Pyrroline-3-hydroxy-5-carboxylate. Hydroxyproline + NADP+ <=> L-1-Pyrroline-3-hydroxy-5-carboxylate + NADPH + H+ (R03293, EC 1.5.1.2). Catalysed by pyrroline-5-carboxylate reductase: proC.
  alpha-D-Ribose 1-phosphate <=> D-Ribose 5-phosphate (R01057, EC 5.4.2.2). Catalysed by phosphoglucomutase: PX52LOC_04148.
  UMP <=> UTP. UTP + H2O <=> UMP + Diphosphate (R00662, EC 3.6.1.-). Catalysed by nucleoside triphosphate pyrophosphatase: PX52LOC_00606.
  UMP <=> Uridine. UMP + H2O <=> Uridine + Orthophosphate (R00963, EC 3.1.3.5). Catalysed by 5'-nucleotidase: PX52LOC_02459; 5'/3'-nucleotidase: PX52LOC_02977.
  UMP <=> Uracil. UMP + Diphosphate <=> Uracil + 5-Phospho-alpha-D-ribose 1-diphosphate (R00966, EC 2.4.2.9). Catalysed by uracil phosphoribosyltransferase: PX52LOC_04885.
  Thiamin diphosphate <=> Thiamin monophosphate. Thiamin diphosphate + H2O <=> Thiamin monophosphate + Orthophosphate (R00615, EC 3.6.1.-). Catalysed by ribosome biogenesis GTPase / thiamine phosphate phosphatase: rsgA.
  Thiamin diphosphate <=> Thiamin triphosphate. Thiamin diphosphate + ADP <=> Thiamin triphosphate + AMP (R11319, EC 2.7.4.3). Catalysed by adenylate kinase: PX52LOC_02121.
  1-Phosphatidyl-D-myo-inositol <=> Inositol 1-phosphate. 1-Phosphatidyl-D-myo-inositol + H2O <=> Inositol 1-phosphate + 1,2-Diacyl-sn-glycerol (R03332, EC 3.1.4.3). Catalysed by phospholipase C: PX52LOC_01904.
  Inositol 1-phosphate <=> myo-Inositol. Inositol 1-phosphate + H2O <=> myo-Inositol + Orthophosphate (R01185, EC 3.1.3.25). Catalysed by myo-inositol-1(or 4)-monophosphatase: PX52LOC_00838.
  myo-Inositol <=> 2,4,6/3,5-Pentahydroxycyclohexanone. myo-Inositol + NAD+ <=> 2,4,6/3,5-Pentahydroxycyclohexanone + NADH + H+ (R01183, EC 1.1.1.18). Catalysed by myo-inositol 2-dehydrogenase / D-chiro-inositol 1-dehydrogenase: PX52LOC_05497, PX52LOC_06607.
  D-Tagaturonate <=> D-Fructuronate (R11624, EC 5.1.2.7). Catalysed by tagaturonate epimerase: PX52LOC_02760.
  Triacylated phosphatidyl-myo-inositol monomannoside <=> Triacylated phosphatidyl-myo-inositol dimannoside. GDP-D-mannose + Triacylated phosphatidyl-myo-inositol monomannoside <=> GDP + Triacylated phosphatidyl-myo-inositol dimannoside (R12041, EC 2.4.1.346). Catalysed by phosphatidyl-myo-inositol dimannoside synthase: PX52LOC_02492.
  Phosphatidyl-myo-inositol monomannoside <=> Phosphatidyl-myo-inositol dimannoside. GDP-D-mannose + Phosphatidyl-myo-inositol monomannoside <=> GDP + Phosphatidyl-myo-inositol dimannoside (R12040, EC 2.4.1.346). Catalysed by phosphatidyl-myo-inositol dimannoside synthase: PX52LOC_02492.
  Menaquinone <=> Menaquinol. Menaquinone + H+ + NADH <=> Menaquinol + NAD+ (R02964, EC 1.6.5.2). Catalysed by NAD(P)H dehydrogenase (quinone): PX52LOC_02385.
  2-Polyprenyl-6-methoxy-1,4-benzoquinone <=> 2-Polyprenyl-3-methyl-6-methoxy-1,4-benzoquinone. 2-Polyprenyl-6-methoxy-1,4-benzoquinone + S-Adenosyl-L-methionine <=> 2-Polyprenyl-3-methyl-6-methoxy-1,4-benzoquinone + S-Adenosyl-L-homocysteine (R08774). Catalysed by demethylmenaquinone methyltransferase / 2-methoxy-6-polyprenyl-1,4-benzoquinol methylase: PX52LOC_04896.
  D-Glucuronolactone <=> D-Glucarate. D-Glucuronolactone + NAD+ + 2 H2O <=> D-Glucarate + NADH + H+ (R02957, EC 1.2.1.3). Catalysed by aldehyde dehydrogenase (NAD+): PX52LOC_01340.
  L-Xylulose <=> L-Xylulose 1-phosphate. ATP + L-Xylulose <=> ADP + L-Xylulose 1-phosphate (R01902, EC 2.7.1.5). Catalysed by rhamnulokinase: glpK_1 (PX52LOC_01889).
  Indole-3-acetaldehyde <=> Indole-3-acetate. Indole-3-acetaldehyde + NAD+ + H2O <=> Indole-3-acetate + NADH + H+ (R02678, EC 1.2.1.3). Catalysed by aldehyde dehydrogenase (NAD+): PX52LOC_01340.
  (Indol-3-yl)acetamide <=> Indole-3-acetate. (Indol-3-yl)acetamide + H2O <=> Indole-3-acetate + Ammonia (R03096, EC 3.5.1.4). Catalysed by amidase: PX52LOC_00561.
  3-Indoleacetonitrile <=> Indole-3-acetate. 3-Indoleacetonitrile + 2 H2O <=> Indole-3-acetate + Ammonia (R03093, EC 3.5.5.1). Catalysed by nitrilase: PX52LOC_03589, PX52LOC_04805.
  Formylanthranilate <=> Anthranilate. Formylanthranilate + H2O <=> Formate + Anthranilate (R00988, EC 3.5.1.9). Catalysed by arylformamidase: PX52LOC_03170; arylformamidase: PX52LOC_03328.
  3-Hydroxyanthranilate <=> Cinnavalininate. 2 3-Hydroxyanthranilate + 4 Oxygen <=> Cinnavalininate + 2 Superoxide + 2 Hydrogen peroxide + 2 H+ (R02670, EC 1.11.1.6). Catalysed by catalase: PX52LOC_04478, PX52LOC_04615, PX52LOC_07361, PX52LOC_07758.
  Nicotinate D-ribonucleotide <=> Nicotinate. Nicotinate D-ribonucleotide + Diphosphate + ADP + Orthophosphate <=> Nicotinate + 5-Phospho-alpha-D-ribose 1-diphosphate + ATP + H2O + H+ (R01724, EC 6.3.4.21). Catalysed by nicotinate phosphoribosyltransferase: pncB (PX52LOC_07095).
  Nicotinate <=> Nicotinamide. Nicotinamide + H2O <=> Nicotinate + Ammonia (R01268, EC 3.5.1.19). Catalysed by nicotinamidase/pyrazinamidase: PX52LOC_02596.
  Nicotinate D-ribonucleotide <=> Nicotinate D-ribonucleoside. Nicotinate D-ribonucleotide + H2O <=> Nicotinate D-ribonucleoside + Orthophosphate (R03346, EC 3.1.3.5). Catalysed by 5'-nucleotidase: PX52LOC_02459; 5'/3'-nucleotidase: PX52LOC_02977.
  Nicotinate D-ribonucleoside <=> Nicotinate. Nicotinate D-ribonucleoside + Orthophosphate <=> Nicotinate + alpha-D-Ribose 1-phosphate + H+ (R02295, EC 2.4.2.1). Catalysed by purine-nucleoside phosphorylase: PX52LOC_03116, PX52LOC_08107.
  NAD+ <=> NADP+. ATP + NAD+ <=> ADP + NADP+ (R00104, EC 2.7.1.23). Catalysed by NAD+ kinase: PX52LOC_03930.
  NAD+ <=> NADP+. NADPH + NAD+ <=> NADP+ + NADH (R00112, EC 1.6.1.1). Catalysed by NAD(P) transhydrogenase: PX52LOC_00598.
  NAD+ <=> Nicotinamide. NAD+ + Histone N6-acetyl-L-lysine + H2O <=> Nicotinamide + Histone-L-lysine + O-Acetyl-ADP-ribose + H+ (R10633, EC 2.3.1.286). Catalysed by NAD-dependent protein deacetylase/lipoamidase: PX52LOC_05138.
  NAD+ <=> Nicotinamide. NAD+ + Protein N6-acetyl-L-lysine + H2O <=> Nicotinamide + Protein lysine + O-Acetyl-ADP-ribose + H+ (R10634, EC 2.3.1.286). Catalysed by NAD-dependent protein deacetylase/lipoamidase: PX52LOC_05138.
  dGDP <=> dGTP. dGTP + Pyruvate <=> dGDP + Phosphoenolpyruvate (R01858, EC 2.7.1.40). Catalysed by pyruvate kinase: pyk.
  dGDP <=> dGMP. ATP + dGMP <=> ADP + dGDP (R02090, EC 2.7.4.8). Catalysed by guanylate kinase: PX52LOC_04229.
  dCDP <=> dCMP. ATP + dCMP <=> ADP + dCDP (R01665, EC 2.7.4.25). Catalysed by CMP/dCMP kinase: cmk.
  Links Enzyme N6-(lipoyl)lysine + 4-Methyl-2-oxopentanoate and [Dihydrolipoyllysine-residue (2-methylpropanoyl)transferase] S-(3-methylbutanoyl)dihydrolipoyllysine. 4-Methyl-2-oxopentanoate + Enzyme N6-(lipoyl)lysine <=> [Dihydrolipoyllysine-residue (2-methylpropanoyl)transferase] S-(3-methylbutanoyl)dihydrolipoyllysine + CO2 (R01702, EC 1.2.4.4). Catalysed by 2-oxoisovalerate dehydrogenase E1 component subunit alpha: PX52LOC_01244; 2-oxoisovalerate dehydrogenase E1 component subunit beta: PX52LOC_01246.
  2,3-Dihydroxytoluene <=> 2-Hydroxy-6-keto-2,4-heptadienoate. 2,3-Dihydroxytoluene + Oxygen <=> 2-Hydroxy-6-keto-2,4-heptadienoate (R04089, EC 1.13.11.2). Catalysed by catechol 2,3-dioxygenase: PX52LOC_03366.
  Formylmethanofuran <=> Formate. Formylmethanofuran + H2O <=> Formate + Methanofuran (R08060, EC 1.2.7.12). Catalysed by formylmethanofuran dehydrogenase subunit A: PX52LOC_07050; formylmethanofuran dehydrogenase subunit B: PX52LOC_07049; formylmethanofuran dehydrogenase subunit C: PX52LOC_05026.
  5,10-Methenyltetrahydromethanopterin <=> 5,10-Methylenetetrahydromethanopterin. 5,10-Methylenetetrahydromethanopterin + NADP+ <=> 5,10-Methenyltetrahydromethanopterin + NADPH (R08059, EC 1.5.1.-). Catalysed by methylenetetrahydrofolate/methylenetetrahydromethanopterin dehydrogenase (NADP+): PX52LOC_00082.
  4-Guanidinobutanamide <=> 4-Guanidinobutanoate. 4-Guanidinobutanamide + H2O <=> 4-Guanidinobutanoate + Ammonia (R03180, EC 3.5.1.4). Catalysed by amidase: PX52LOC_00561.
  Indole <=> L-Tryptophan. L-Serine + Indole <=> L-Tryptophan + H2O (R00674, EC 4.2.1.20). Catalysed by tryptophan synthase alpha chain: PX52LOC_02129; tryptophan synthase beta chain: trpB.
  Pyridoxal phosphate <=> Pyridoxamine phosphate. Pyridoxamine phosphate + H2O + Oxygen <=> Pyridoxal phosphate + Ammonia + Hydrogen peroxide (R00277, EC 1.4.3.5). Catalysed by pyridoxamine 5'-phosphate oxidase: PX52LOC_06110.
  D-Gluconic acid <=> D-Glucono-1,5-lactone. D-Glucono-1,5-lactone + H2O <=> D-Gluconic acid (R01519, EC 3.1.1.17). Catalysed by gluconolactonase: PX52LOC_00345, PX52LOC_02614, PX52LOC_02724, PX52LOC_04333.
  D-Glucono-1,5-lactone <=> beta-D-Glucose. beta-D-Glucose + NAD+ <=> D-Glucono-1,5-lactone + NADH + H+ (R01520, EC 1.1.1.47). Catalysed by glucose 1-dehydrogenase: PX52LOC_01950, PX52LOC_06863.
  D-Glucono-1,5-lactone <=> beta-D-Glucose. beta-D-Glucose + NADP+ <=> D-Glucono-1,5-lactone + NADPH + H+ (R01521, EC 1.1.1.47). Catalysed by glucose 1-dehydrogenase: PX52LOC_01950, PX52LOC_06863.
  D-Glucono-1,5-lactone <=> D-Glucose. D-Glucose + Ubiquinone <=> D-Glucono-1,5-lactone + Ubiquinol (R06620, EC 1.1.5.2). Catalysed by quinoprotein glucose dehydrogenase: PX52LOC_00498, PX52LOC_01383.
  D-Gluconic acid <=> 6-Phospho-D-gluconate. ATP + D-Gluconic acid <=> ADP + 6-Phospho-D-gluconate (R01737, EC 2.7.1.12). Catalysed by gluconokinase: PX52LOC_07383.
  O-Phospho-L-serine <=> L-Cysteine. O-Phospho-L-serine + Hydrogen sulfide <=> L-Cysteine + Orthophosphate (R07274, EC 2.5.1.47). Catalysed by cysteine synthase: PX52LOC_03132, cysK.
  Tryptamine <=> Indole-3-acetaldehyde. Tryptamine + H2O + Oxygen <=> Indole-3-acetaldehyde + Ammonia + Hydrogen peroxide (R02173, EC 1.4.3.4). Catalysed by monoamine oxidase: PX52LOC_04628.
  Thymine <=> Thymidine. Thymidine + Orthophosphate <=> Thymine + 2-Deoxy-D-ribose 1-phosphate (R01570, EC 2.4.2.2). Catalysed by pyrimidine-nucleoside phosphorylase: PX52LOC_04887.
  Thymidine <=> dTMP. ATP + Thymidine <=> ADP + dTMP (R01567, EC 2.7.1.21). Catalysed by thymidine kinase: PX52LOC_00618.
  dTTP <=> dTMP. dTTP + H2O <=> dTMP + Diphosphate (R11323, EC 3.6.1.-). Catalysed by nucleoside triphosphate pyrophosphatase: PX52LOC_00606.
  Thymidine <=> dTMP. dTMP + H2O <=> Thymidine + Orthophosphate (R01569, EC 3.1.3.5). Catalysed by 5'-nucleotidase: PX52LOC_02459; 5'/3'-nucleotidase: PX52LOC_02977.
  3-Hydroxypimeloyl-CoA <=> 3-Oxopimeloyl-CoA. 3-Hydroxypimeloyl-CoA + NAD+ <=> 3-Oxopimeloyl-CoA + NADH + H+ (R05305, EC 1.1.1.35). Catalysed by 3-hydroxyacyl-CoA dehydrogenase / enoyl-CoA hydratase / 3-hydroxybutyryl-CoA epimerase: PX52LOC_02896.
  Biotin <=> Biotinyl-5'-AMP. ATP + Biotin <=> Diphosphate + Biotinyl-5'-AMP (R01074, EC 6.3.4.15). Catalysed by BirA family transcriptional regulator, biotin operon repressor / biotin---[acetyl-CoA-carboxylase] ligase: PX52LOC_03954.
  Biotinyl-5'-AMP <=> Holo-[carboxylase]. Biotinyl-5'-AMP + Apo-[carboxylase] <=> AMP + Holo-[carboxylase] (R05145, EC 6.3.4.15). Catalysed by BirA family transcriptional regulator, biotin operon repressor / biotin---[acetyl-CoA-carboxylase] ligase: PX52LOC_03954.
  HCO3- <=> CO2. HCO3- + H+ <=> CO2 + H2O (R10092, EC 4.2.1.1). Catalysed by carbonic anhydrase: PX52LOC_00603, PX52LOC_05532, PX52LOC_06695, PX52LOC_07953.
  Starch <=> Dextrin. Starch <=> Dextrin + Maltose (R02112, EC 3.2.1.1). Catalysed by maltose alpha-D-glucosyltransferase / alpha-amylase: treS (PX52LOC_06828).
  Maltodextrin <=> Maltose. Maltodextrin + H2O <=> Maltose (R11262, EC 3.2.1.1). Catalysed by maltose alpha-D-glucosyltransferase / alpha-amylase: treS.
  Maltose <=> alpha,alpha-Trehalose (R01557, EC 5.4.99.16). Catalysed by maltose alpha-D-glucosyltransferase / alpha-amylase: treS.
  Maltose <=> D-Glucose. Amylose + n D-Glucose <=> n Maltose (R05196, EC 2.4.1.25). Catalysed by 4-alpha-glucanotransferase: malQ.
  7,8-Dihydrobiopterin <=> Biopterin. 7,8-Dihydrobiopterin + NADP+ <=> Biopterin + NADPH + H+ (R12644, EC 1.5.1.33). Catalysed by pteridine reductase: PX52LOC_07301.
  Tetrahydrobiopterin <=> Biopterin. Tetrahydrobiopterin + 2 NADP+ <=> Biopterin + 2 NADPH + 2 H+ (R01812, EC 1.5.1.33). Catalysed by pteridine reductase: PX52LOC_07301.
  4a-Hydroxytetrahydrobiopterin <=> Dihydrobiopterin. 4a-Hydroxytetrahydrobiopterin <=> Dihydrobiopterin + H2O (R04734, EC 4.2.1.96). Catalysed by 4a-hydroxytetrahydrobiopterin dehydratase: PX52LOC_07375.
  Tetrahydrobiopterin <=> 7,8-Dihydrobiopterin. Tetrahydrobiopterin + NADP+ <=> 7,8-Dihydrobiopterin + NADPH + H+ (R11765, EC 1.5.1.33). Catalysed by pteridine reductase: PX52LOC_07301.
  N-Acetylneuraminate <=> N-Acetyl-D-mannosamine. N-Acetylneuraminate <=> N-Acetyl-D-mannosamine + Pyruvate (R01811, EC 4.1.3.3). Catalysed by N-acetylneuraminate lyase: PX52LOC_04163, PX52LOC_04976.
  Tyramine <=> 4-Hydroxyphenylacetaldehyde. Tyramine + H2O + Oxygen <=> 4-Hydroxyphenylacetaldehyde + Ammonia + Hydrogen peroxide (R02382, EC 1.4.3.4). Catalysed by monoamine oxidase: PX52LOC_04628.
  Galactosylceramide <=> GM4. Galactosylceramide + N-Acetylneuraminate <=> GM4 + H2O (R04018, EC 3.2.1.18). Catalysed by sialidase-1: PX52LOC_00021, PX52LOC_04970.
  Galactosylceramide <=> Sulfatide. Sulfatide + H2O <=> Galactosylceramide + Sulfate (R04856, EC 3.1.6.8). Catalysed by arylsulfatase A: PX52LOC_00562, PX52LOC_00876, PX52LOC_01051, PX52LOC_02099, PX52LOC_06626.
  Reduced FMN <=> Prenylated FMNH2. Dimethylallyl phosphate + Reduced FMN <=> Prenylated FMNH2 + Orthophosphate (R11225, EC 2.5.1.129). Catalysed by flavin prenyltransferase: PX52LOC_04316.
  5,6,7,8-Tetrahydromethanopterin + Formaldehyde <=> 5,10-Methylenetetrahydromethanopterin. 5,6,7,8-Tetrahydromethanopterin + Formaldehyde <=> 5,10-Methylenetetrahydromethanopterin + H2O (R08058, EC 4.2.1.147). Catalysed by 5,6,7,8-tetrahydromethanopterin hydro-lyase: PX52LOC_00083, fae (PX52LOC_07250).
  D-Galacturonate <=> D-Galactaro-1,5-lactone. D-Galacturonate + NAD+ <=> D-Galactaro-1,5-lactone + NADH + H+ (R10841, EC 1.1.1.203). Catalysed by uronate dehydrogenase: PX52LOC_02949.
  Molybdoenzyme molybdenum cofactor <=> Guanylyl molybdenum cofactor. Molybdoenzyme molybdenum cofactor + GTP <=> Guanylyl molybdenum cofactor + Diphosphate (R11581, EC 2.7.7.77). Catalysed by molybdenum cofactor guanylyltransferase: PX52LOC_07492.
  Molybdoenzyme molybdenum cofactor <=> Cytidylyl molybdenum cofactor. Molybdoenzyme molybdenum cofactor + CTP <=> Cytidylyl molybdenum cofactor + Diphosphate (R11582, EC 2.7.7.76). Catalysed by molybdenum cofactor cytidylyltransferase: PX52LOC_07766.
  Dopamine <=> 3,4-Dihydroxyphenylacetaldehyde. Dopamine + H2O + Oxygen <=> 3,4-Dihydroxyphenylacetaldehyde + Ammonia + Hydrogen peroxide (R04300, EC 1.4.3.4). Catalysed by monoamine oxidase: PX52LOC_04628.
  3-Methoxytyramine <=> 3-Methoxy-4-hydroxyphenylacetaldehyde. 3-Methoxytyramine + H2O + Oxygen <=> 3-Methoxy-4-hydroxyphenylacetaldehyde + Hydrogen peroxide + Ammonia (R04890, EC 1.4.3.4). Catalysed by monoamine oxidase: PX52LOC_04628.
  5-Oxoproline <=> L-Glutamate. ATP + 5-Oxoproline + 2 H2O <=> ADP + Orthophosphate + L-Glutamate (R00251, EC 3.5.2.9). Catalysed by 5-oxoprolinase (ATP-hydrolysing) subunit A: PX52LOC_03228; 5-oxoprolinase (ATP-hydrolysing) subunit C: PX52LOC_04348.
  Propanoate <=> Propanoyl-CoA. ATP + Propanoate + CoA <=> AMP + Diphosphate + Propanoyl-CoA (R00925, EC 6.2.1.1). Catalysed by acetyl-CoA synthetase: PX52LOC_01488.
  Propanoate <=> Propanoyl phosphate. ATP + Propanoate <=> ADP + Propanoyl phosphate (R01353, EC 2.7.2.1). Catalysed by acetate kinase: PX52LOC_03788, PX52LOC_07448, PX52LOC_07601.

Name of this pathway: Metabolic pathways - Limnoglobus roseus
KEGG pathway lrs01100
